A KEGG organism pathway
Organism: Glaesserella parasuis SH03 (Prokaryotes > Bacteria > other Gammaproteobacteria > Glaesserella)
The steps and any description are KEGG's general ones. This genome's genes are matched to them by orthology.

Reaction sequence 1
(1) Pyruvate => (S)-2-Acetolactate. (S)-2-Acetolactate + CO2 <=> 2 Pyruvate (R00226, EC 2.2.1.6). Catalysed by acetolactate synthase I/II/III large subunit: JL26_05970, JL26_05320; acetolactate synthase I/III small subunit: ilvH (JL26_05975); acetolactate synthase II small subunit: JL26_05315.
(2) (S)-2-Acetolactate <=> 3-Hydroxy-3-methyl-2-oxobutanoic acid (R05071, EC 1.1.1.86). Catalysed by ketol-acid reductoisomerase: JL26_10735.
(3) 3-Hydroxy-3-methyl-2-oxobutanoic acid <=> (R)-2,3-Dihydroxy-3-methylbutanoate. (R)-2,3-Dihydroxy-3-methylbutanoate + NADP+ <=> 3-Hydroxy-3-methyl-2-oxobutanoic acid + NADPH + H+ (R04440, EC 1.1.1.86). Catalysed by ketol-acid reductoisomerase: JL26_10735.
  Alternative to steps 2-3: (S)-2-Acetolactate => (R)-2,3-Dihydroxy-3-methylbutanoate. (R)-2,3-Dihydroxy-3-methylbutanoate + NADP+ <=> (S)-2-Acetolactate + NADPH + H+ (R04439, EC 1.1.1.86). Catalysed by ketol-acid reductoisomerase: JL26_10735.
(4) (R)-2,3-Dihydroxy-3-methylbutanoate => 3-Methyl-2-oxobutanoic acid. (R)-2,3-Dihydroxy-3-methylbutanoate <=> 3-Methyl-2-oxobutanoic acid + H2O (R04441, EC 4.2.1.9). Catalysed by dihydroxy-acid dehydratase: JL26_02295.
(5) 3-Methyl-2-oxobutanoic acid => L-Valine. L-Valine + 2-Oxoglutarate <=> 3-Methyl-2-oxobutanoic acid + L-Glutamate (R01214, EC 2.6.1.42). Catalysed by branched-chain amino acid aminotransferase: JL26_07050.
(6) New starting compound: 2-Oxobutanoate => (S)-2-Aceto-2-hydroxybutanoate. Pyruvate + 2-Oxobutanoate <=> (S)-2-Aceto-2-hydroxybutanoate + CO2 (R08648, EC 2.2.1.6). Catalysed by acetolactate synthase I/II/III large subunit: JL26_05970, JL26_05320; acetolactate synthase I/III small subunit: ilvH; acetolactate synthase II small subunit: JL26_05315.
(7) (S)-2-Aceto-2-hydroxybutanoate <=> (R)-3-Hydroxy-3-methyl-2-oxopentanoate (R05069, EC 1.1.1.86). Catalysed by ketol-acid reductoisomerase: JL26_10735.
(8) (R)-3-Hydroxy-3-methyl-2-oxopentanoate <=> (R)-2,3-Dihydroxy-3-methylpentanoate. (R)-2,3-Dihydroxy-3-methylpentanoate + NADP+ <=> (R)-3-Hydroxy-3-methyl-2-oxopentanoate + NADPH + H+ (R05068, EC 1.1.1.86). Catalysed by ketol-acid reductoisomerase: JL26_10735.
(9) (R)-2,3-Dihydroxy-3-methylpentanoate => (S)-3-Methyl-2-oxopentanoic acid. (R)-2,3-Dihydroxy-3-methylpentanoate <=> (S)-3-Methyl-2-oxopentanoic acid + H2O (R05070, EC 4.2.1.9). Catalysed by dihydroxy-acid dehydratase: JL26_02295.
(10) (S)-3-Methyl-2-oxopentanoic acid => L-Isoleucine. L-Isoleucine + 2-Oxoglutarate <=> (S)-3-Methyl-2-oxopentanoic acid + L-Glutamate (R02199, EC 2.6.1.42). Catalysed by branched-chain amino acid aminotransferase: JL26_07050.

Reaction sequence 2
(1) 3-Methyl-2-oxobutanoic acid + Acetyl-CoA => alpha-Isopropylmalate. alpha-Isopropylmalate + CoA <=> Acetyl-CoA + 3-Methyl-2-oxobutanoic acid + H2O (R01213, EC 2.3.3.13). Catalysed by 2-isopropylmalate synthase: JL26_07995.
(2) alpha-Isopropylmalate <=> (2R,3S)-3-Isopropylmalate. alpha-Isopropylmalate <=> 2-Isopropylmaleate + H2O (R03968, EC 4.2.1.33). Catalysed by 3-isopropylmalate/(R)-2-methylmalate dehydratase large subunit: JL26_04340; 3-isopropylmalate/(R)-2-methylmalate dehydratase small subunit: leuD (JL26_04345). Then: (2R,3S)-3-Isopropylmalate <=> 2-Isopropylmaleate + H2O (R04001, EC 4.2.1.33). Catalysed by 3-isopropylmalate/(R)-2-methylmalate dehydratase large subunit: JL26_04340; 3-isopropylmalate/(R)-2-methylmalate dehydratase small subunit: leuD.
(3) (2R,3S)-3-Isopropylmalate => 4-Methyl-2-oxopentanoate. (2R,3S)-3-Isopropylmalate + NAD+ <=> (2S)-2-Isopropyl-3-oxosuccinate + NADH + H+ (R04426, EC 1.1.1.85). Catalysed by 3-isopropylmalate dehydrogenase: JL26_05965. Then: 4-Methyl-2-oxopentanoate + CO2 <=> (2S)-2-Isopropyl-3-oxosuccinate (R01652). Non-enzymatic.

Reaction sequence 3 (genes listed for only part of it)
(1) Pyruvate => (R)-2-Methylmalate. Reaction R07399. No gene is listed for this step.
(2) (R)-2-Methylmalate => 2-Methylmaleate. (R)-2-Methylmalate <=> 2-Methylmaleate + H2O (R03896, EC 4.2.1.35). Catalysed by 3-isopropylmalate/(R)-2-methylmalate dehydratase large subunit: JL26_04340; 3-isopropylmalate/(R)-2-methylmalate dehydratase small subunit: leuD.
(3) 2-Methylmaleate => D-erythro-3-Methylmalate. 2-Methylmaleate + H2O <=> D-erythro-3-Methylmalate (R03898, EC 4.2.1.35). Catalysed by 3-isopropylmalate/(R)-2-methylmalate dehydratase large subunit: JL26_04340; 3-isopropylmalate/(R)-2-methylmalate dehydratase small subunit: leuD.
(4) D-erythro-3-Methylmalate => 2-Oxobutanoate. 2-Oxobutanoate + CO2 + NADH + H+ <=> D-erythro-3-Methylmalate + NAD+ (R00994, EC 1.1.1.85). Catalysed by 3-isopropylmalate dehydrogenase: JL26_05965.

Further reactions
  L-Threonine => 2-Oxobutanoate. L-Threonine <=> 2-Oxobutanoate + Ammonia (R00996, EC 4.3.1.19). Catalysed by threonine dehydratase: JL26_00665.
  3-Methyl-2-oxobutanoic acid <=> L-Valine. L-Valine + Pyruvate <=> 3-Methyl-2-oxobutanoic acid + L-Alanine (R01215, EC 2.6.1.66). Catalysed by alanine-synthesizing transaminase: JL26_11075.
  L-Leucine <=> 4-Methyl-2-oxopentanoate. L-Leucine + 2-Oxoglutarate <=> 4-Methyl-2-oxopentanoate + L-Glutamate (R01090, EC 2.6.1.42). Catalysed by branched-chain amino acid aminotransferase: JL26_07050.

The pathway described above: Valine, leucine and isoleucine biosynthesis - Glaesserella parasuis SH03
KEGG pathway hpas00290
Class: Metabolism > Amino acid metabolism

Modules complete in this genome
  Valine/isoleucine biosynthesis, pyruvate => valine / 2-oxobutanoate => isoleucine (M00019)
  Isoleucine biosynthesis, threonine => 2-oxobutanoate => isoleucine (M00570)
  Leucine biosynthesis, 2-oxoisovalerate => 2-oxoisocaproate (M00432)
